glycine betaine degradation III in an organism or community that the file does not name
Subsystem of GCA_001729785.1 (dienerlab/2026_strain_course), a genome-scale metabolic model of an organism or community that the file does not name. It holds 4 reactions and 3 genes.

1. 2-iminopropanoate deaminase (rxn44493_c0), EC 3.5.99.10
   H2O + 2-iminiopropanoate => Pyruvate + NH3  (cytosol)

2. L-serine ammonia-lyase (rxn00165_c0), EC 4.3.1.19
   L-Serine => Pyruvate + NH3  (cytosol)
   Genes: CP017183_1_3745 or CP017183_1_4163

3. 5,10-Methylenetetrahydrofolate:glycine hydroxymethyltransferase (rxn00692_c0), EC 2.1.2.1
   H2O + Glycine + 5-10-Methylenetetrahydrofolate <=> L-Serine + Tetrahydrofolate  (cytosol)
   Genes: CP017183_1_3153

4. 5,10-methylenetetrahydromethanopterin:glycine hydroxymethyltransferase (rxn15964_c0), EC 2.1.2.1
   L-Serine + H4MPT => H2O + Glycine + 5,10-Methylenetetrahydromethanopterin  (cytosol)
   Genes: CP017183_1_3153 Closed in the default model.

Genes: CP017183_1_3745, CP017183_1_4163, CP017183_1_3153